AGORA2 Escherichia coli KTE209: ROS detoxification
Organism: Escherichia coli KTE209
3 reactions and 8 genes.

- 2 H+ + 2 superoxide → Hydrogen peroxide + O2 in the cytosol. Superoxide Dismutase (EC 1.15.1.1), encoded by A15S_RS13345 or (WP_000007283.1 or A15S_RS02990) or A15S_RS03035 or WP_001298528.1.
- Hydrogen peroxide + Reduced thioredoxin → 2 H2O + Oxidized thioredoxin in the cytosol. hydrogen peroxide reductase (thioredoxin) (EC 1.11.1.7), encoded by A15S_RS14080.
- 2 Hydrogen peroxide → 2 H2O + O2 in the cytosol. Hydrogen-Peroxide:Hydrogen-Peroxide Oxidoreductase Ec:1.11.1.6, encoded by (A15S_RS13155 or A15S_RS02625) or (A15S_RS02625 or A15S_RS13155).

Genes: A15S_RS13345, WP_000007283.1, A15S_RS02990, A15S_RS03035, WP_001298528.1, A15S_RS14080, A15S_RS13155, A15S_RS02625